One subsystem of SRR9206076.asm1 (Gibbons-Lab/2021_microbiome_course_data), a genome-scale metabolic model of an organism or community that the file does not name: 4 reactions and 4 genes.
The model file names no subsystems; reactions are grouped by the subsystem or pathway that their identifiers have in BiGG, VMH, KEGG or MetaCyc, so a group may be only a fragment of its pathway.

1. Cadmium  Cd2  transport out via proton antiport  cytosolexternal
   Cadmium [cytosol] + H+ [periplasm] => Cadmium [extracellular space] + H+ [cytosol]
   Genes: k141_166_135 and k141_251_128 and k141_435_13

2. Cadmium  Cd2  transport out via proton antiport  periplasmexternal
   Cadmium [periplasm] + H+ [periplasm] => Cadmium [extracellular space] + H+ [cytosol]
   Genes: k141_166_135 and k141_251_128 and k141_435_13

3. Zinc  Zn2  transport out via proton antiport  cytosolexternal
   H+ [periplasm] + Zinc [cytosol] => H+ [cytosol] + Zinc [extracellular space]
   Genes: (k141_166_135 and k141_251_128 and k141_251_129) or (k141_166_135 and k141_251_128 and k141_435_13)

4. Zinc  Zn2  transport out via proton antiport  periplasmexternal
   H+ [periplasm] + Zinc [periplasm] => H+ [cytosol] + Zinc [extracellular space]
   Genes: (k141_166_135 and k141_251_128 and k141_251_129) or (k141_166_135 and k141_251_128 and k141_435_13)

Subsystem: Heavy Metal Tolerance